One subsystem of LF_bin_16_pep (JianfengLiu1/Biohydrogen_GEMs_iMeta), a genome-scale metabolic model of an organism or community that the file does not name: 6 reactions and 2 genes.
The model file names no subsystems; reactions are grouped by the subsystem or pathway that their identifiers have in BiGG, VMH, KEGG or MetaCyc, so a group may be only a fragment of its pathway.

- 3 AMP + H2O ⇌ Adenosine + Phosphate in the cytosol. 3  nucleotidase  3  AMP (EC 3.1.3.6), encoded by LF_bin_16_GM000588.
- 3 UMP + H2O ⇌ Phosphate + Uridine in the cytosol. 3  nucleotidase  3  UMP (EC 3.1.3.6), encoded by LF_bin_16_GM000588.
- 3 CMP + H2O ⇌ Cytidine + Phosphate in the cytosol. 3  nucleotidase  3  cMP (EC 3.1.3.6), encoded by LF_bin_16_GM000588.
- Guanosine 3 phosphate + H2O ⇌ Guanosine + Phosphate in the cytosol. 3  nucleotidase  guanosine 3  phosphate (EC 3.1.3.6), encoded by LF_bin_16_GM000588.
- ATP + N2-Formyl-N1-(5-phospho-D-ribosyl)glycinamide + L-Glutamine + H2O → ADP + 2-(Formamido)-N1-(5-phospho-D-ribosyl)acetamidine + L-Glutamate + 2 H+ + Phosphate in the cytosol. Phosphoribosylformylglycinamidine synthase (EC 6.3.5.3), encoded by LF_bin_16_GM001574.
- ATP + 2-(Formamido)-N1-(5-phospho-D-ribosyl)acetamidine → ADP + 5-amino-1-(5-phospho-D-ribosyl)imidazole + H+ + Phosphate in the cytosol. Phosphoribosylaminoimidazole synthetase (EC 6.3.3.1), no gene assigned.

Subsystem: Nucleotides and nucleic acids